One subsystem of azospira_genomic (mishakula-group/community_sampling), a genome-scale metabolic model of an organism or community that the file does not name: 4 reactions and 2 genes.
The model file names no subsystems; reactions are grouped by the subsystem or pathway that their identifiers have in BiGG, VMH, KEGG or MetaCyc, so a group may be only a fragment of its pathway.

1. (R)-4'-Phosphopantothenate:L-cysteine ligase, EC 6.3.2.5
   CTP0 [oryzae_c] + L-Cysteine0 [oryzae_c] + 4-phosphopantothenate0 [oryzae_c] + 0.01 oryzae_PPNCL2_oryzae_c upper bound [fraction_reaction] -> PPi0 [oryzae_c] + 2 H+0 [oryzae_c] + CMP0 [oryzae_c] + (R)-4'-Phosphopantothenoyl-Lysteine0 [oryzae_c]
   Genes: oryzae_NC_016616_1_1598557_1599717

2. N-[(R)-4'-Phosphopantothenoyl]-L-cysteine carboxy-lyase, EC 4.1.1.36
   H+0 [oryzae_c] + (R)-4'-Phosphopantothenoyl-Lysteine0 [oryzae_c] + 0.01 oryzae_PPCDC_oryzae_c upper bound [fraction_reaction] -> CO20 [oryzae_c] + Phosphopantetheine0 [oryzae_c]
   Genes: oryzae_NC_016616_1_1598557_1599717

3. ATP:pantetheine-4'-phosphate adenylyltransferase, EC 2.7.7.3
   ATP0 [oryzae_c] + Phosphopantetheine0 [oryzae_c] + 0.01 oryzae_APPAT_oryzae_c upper bound [fraction_reaction] <-> PPi0 [oryzae_c] + Dephospho-CoA0 [oryzae_c] + 0.01 oryzae_APPAT_oryzae_c lower bound [fraction_reaction]
   Genes: oryzae_NC_016616_1_1060785_1061225

4. (R)-4'-Phosphopantothenate:L-cysteine ligase, EC 6.3.2.5
   ATP0 [oryzae_c] + L-Cysteine0 [oryzae_c] + 4-phosphopantothenate0 [oryzae_c] + 0.01 oryzae_PPNCL3_oryzae_c upper bound [fraction_reaction] -> PPi0 [oryzae_c] + 2 H+0 [oryzae_c] + AMP0 [oryzae_c] + (R)-4'-Phosphopantothenoyl-Lysteine0 [oryzae_c]
   Genes: oryzae_NC_016616_1_1598557_1599717

Genes: oryzae_NC_016616_1_1060785_1061225, oryzae_NC_016616_1_1598557_1599717

Subsystem: coenzyme A biosynthesis III (archaea)